# RNA polymerase - Francisella tularensis subsp. tularensis SCHU S4
KEGG pathway ftu03020
Organism: Francisella tularensis subsp. tularensis SCHU S4 (Prokaryotes > Bacteria > other Gammaproteobacteria > Francisella)
Projected from a reference pathway through KEGG orthologs, so not all of it need apply to this organism.
Class: Genetic Information Processing > Transcription

[Genes]
  rpoB (FTT_0144): DNA-directed RNA polymerase subunit beta [K03043; EC 2.7.7.6]
  rpoC (FTT_0145): DNA-directed RNA polymerase subunit beta [K03046; EC 2.7.7.6]
  rpoA1 (FTT_0350): DNA-directed RNA polymerase subunit alpha [K03040; EC 2.7.7.6]
  rpoA2 (FTT_1442c): DNA-directed RNA polymerase subunit alpha [K03040; EC 2.7.7.6]
  rpoZ (FTT_0703): DNA-directed RNA polymerase subunit omega [K03060; EC 2.7.7.6]
